De Novo Triacylglycerol Biosynthesis TG(a-25:0/10:0/a-21:0) (SMP0146739, PW148408)

Organism: Mus musculus
Category: Metabolite Pathway / Metabolic
Propagated by homology from PW039655

Summary:
A triglyceride (TG, triacylglycerol, TAG, or triacylglyceride) is an ester derived from glycerol and three fatty acids. Triglycerides are the main constituents of body fat in humans and other animals, as well as vegetable fat. They are also present in the blood to enable the bidirectional transference of adipose fat and blood glucose from the liver, and are a major component of human skin oils. (Wikipedia) De novo biosynthesis of triglycerides is also known as the phosphatidic acid pathway, and it is mainly associated with the liver and adipose tissue. All membrane-localized enzymes are coloured dark green in the image. First, dihydroxyacetone phosphate (or glycerone phosphate) from glycolysis is used by the cytosolic enzyme glycerol-3-phosphate dehydrogenase [NAD(+)] to synthesize sn-glycerol 3-phosphate. Second, the mitochondrial outer membrane enzyme glycerol-3-phosphate acyltransferase esterifies an acyl-group to the sn-1 position of sn-glycerol 3-phosphate to form 1-acyl-sn-glycerol 3-phosphate (lysophosphatidic acid or LPA). The next three steps are localized to the endoplasmic reticulum membrane. The enzyme 1-acyl-sn-glycerol-3-phosphate acyltransferase converts LPA into phosphatidic acid (1,2-diacyl-sn-glycerol 3-phosphate) by esterifying an acyl-group to the sn-2 position of the glycerol backbone. Next, magnesium-dependent phosphatidate phosphatase catalyzes the conversion of phosphatidic acid into diacylglycerol. Last, the enzyme diacylglycerol O-acyltransferase synthesizes triacylglycerol from diacylglycerol and a fatty acyl-CoA.

Proteins:
Glycerol-3-phosphate dehydrogenase [NAD(+)], cytoplasmic (Gpd1, P13707)

Metabolites:
Anteisoheneicosanoyl-CoA; Anteisopentacosanoyl-CoA; Coenzyme A; Decanoyl-CoA; DG(a-25:0/10:0/0:0); Dihydroxyacetone phosphate; Glycerol 3-phosphate; Hydrogen Ion; LysoPA(a-25:0/0:0); NAD; NADH; PA(a-25:0/10:0); Phosphate; TG(a-25:0/10:0/a-21:0); Water

Reactions among these elements:
1. Dihydroxyacetone phosphate + NADH => Glycerol 3-phosphate + NAD; catalyst: Glycerol-3-phosphate dehydrogenase [NAD(+)], cytoplasmic (Gpd1)
2. Anteisopentacosanoyl-CoA + Glycerol 3-phosphate => Coenzyme A + LysoPA(a-25:0/0:0); catalyst: Glycerol-3-phosphate acyltransferase (Gpam)
3. LysoPA(a-25:0/0:0) + Decanoyl-CoA => Coenzyme A + PA(a-25:0/10:0); catalyst: 1-Acyl-sn-glycerol-3-phosphate acyltransferase
4. PA(a-25:0/10:0) + Water => DG(a-25:0/10:0/0:0) + Phosphate; catalyst: Phosphatidate phosphatase
5. DG(a-25:0/10:0/0:0) + Anteisoheneicosanoyl-CoA => TG(a-25:0/10:0/a-21:0) + Coenzyme A; catalyst: Diacylglycerol O-acyltransferase

References:
PMID 3027100, PMID 3755721, PMID 3015943, PMID 1721057, PMID 16682971, PMID 16141072, PMID 9299423, PMID 14656967, PMID 15367102, PMID 11792863, PMID 11138012, PMID 9789033